One subsystem of Orth2011_E.coli_MetabolicNetwork (yashjonjale/iGEM-IITB), a genome-scale metabolic model of Escherichia coli str. K-12 substr. MG1655: 15 reactions and 15 genes.

reaction | equation | compartment | EC | gene rule | PMID
homoserine O-succinyltransferase | L-Homoserine + Succinyl-CoA -> CoA + O-Succinyl-L-homoserine | cytoplasm | 2.3.1.46 | metA [b4013] | -
O-succinylhomoserine lyase (L-cysteine) | L-Cysteine + O-Succinyl-L-homoserine -> L-Cystathionine + H+ + Succinate | cytoplasm | 4.2.99.9 | metB [b3939] | -
cystathionine b-lyase | L-Cystathionine + H2O -> L-Homocysteine + Ammonium + Pyruvate | cytoplasm | 4.4.1.8 | malY [b1622] or metC [b3008] | -
homocysteine S-methyltransferase | S-Adenosyl-L-methionine + L-Homocysteine -> S-Adenosyl-L-homocysteine + H+ + L-Methionine | cytoplasm | 2.1.1.10 | mmuM [b0261] | -
S-adenosylhomocysteine nucleosidase | S-Adenosyl-L-homocysteine + H2O -> Adenine + S-Ribosyl-L-homocysteine | cytoplasm | 3.2.2.9 | mtn [b0159] | -
S-ribosylhomocysteine cleavage enzyme | S-Ribosyl-L-homocysteine -> 4,5-dihydroxy-2,3-pentanedione + L-Homocysteine | cytoplasm | 4.4.1.21 | luxS [b2687] | -
4,5-dihydroxy-2,3-pentanedione cyclization (spontaneous) | 4,5-dihydroxy-2,3-pentanedione -> (2R,4S)-2-methyl-2,4-dihydroxydihydrofuran-3-one | cytoplasm | - | none (spontaneous) | -
(2R,4S)-2-methyl-2,3,3,4-tetrahydroxytetrahydrofuran synthesis (spontaneous) | H2O + (2R,4S)-2-methyl-2,4-dihydroxydihydrofuran-3-one -> (2R,4S)-2-methyl-2,3,3,4-tetrahydroxytetrahydrofuran | cytoplasm | - | none (spontaneous) | -
Homocysteine Methyltransferase | L-Homocysteine + S-Methyl-L-methionine -> H+ + 2 L-Methionine | cytoplasm | 2.1.1.10 | mmuM [b0261] | -
methionine adenosyltransferase | ATP + H2O + L-Methionine -> S-Adenosyl-L-methionine + Phosphate + Diphosphate | cytoplasm | 2.5.1.6 | metK [b2942] | -
methionine oxidation (spontaneous) | Hydrogen peroxide + L-Methionine -> H2O + L-Methionine Sulfoxide | cytoplasm | - | none (spontaneous) | -
L-methionine-S-oxide reductase | L-Methionine Sulfoxide + Reduced thioredoxin -> H2O + L-Methionine + Oxidized thioredoxin | cytoplasm | 1.8.4.5 | (msrA [b4219] and trxC [b2582]) or (msrA [b4219] and trxA [b3781]) or (bisC [b3551] and trxC [b2582]) or (bisC [b3551] and trxA [b3781]) | -
methionine oxidation 2 (spontaneous) | Hydrogen peroxide + L-Methionine -> H2O + L-methionine-R-sulfoxide | cytoplasm | - | none (spontaneous) | -
L-methionine-R-sulfoxide reductase | L-methionine-R-sulfoxide + Reduced thioredoxin -> H2O + L-Methionine + Oxidized thioredoxin | cytoplasm | 1.8.4.14 | (msrB [b1778] and trxC [b2582]) or (msrB [b1778] and trxA [b3781]) | -
methionine synthase | 5-Methyltetrahydrofolate + L-Homocysteine -> H+ + L-Methionine + 5,6,7,8-Tetrahydrofolate | cytoplasm | 2.1.1.13 | metH [b4019] or metE [b3829] | -

Genes: mtn, malY, metC, mmuM, metA, metK, metH, metE, msrA, trxC, trxA, bisC, msrB, luxS, metB

Subsystem: Methionine Metabolism